A KEGG organism pathway
Organism: Hymenobacter sp. DG25A (Prokaryotes > Bacteria > Bacteroidota > Hymenobacter)
Derived from the reference map by orthology, which does not show that the pathway is active here.

Reactions
3-Methyl-2-oxobutanoic acid => L-Valine. L-Valine + 2-Oxoglutarate <=> 3-Methyl-2-oxobutanoic acid + L-Glutamate (R01214, EC 2.6.1.42). Catalysed by branched-chain amino acid aminotransferase: AM218_02375, AM218_05940.
(S)-3-Methyl-2-oxopentanoic acid => L-Isoleucine. L-Isoleucine + 2-Oxoglutarate <=> (S)-3-Methyl-2-oxopentanoic acid + L-Glutamate (R02199, EC 2.6.1.42). Catalysed by branched-chain amino acid aminotransferase: AM218_02375, AM218_05940.
3-Methyl-2-oxobutanoic acid => L-Valine. L-Valine + H2O + NAD+ <=> 3-Methyl-2-oxobutanoic acid + Ammonia + NADH + H+ (R01434, EC 1.4.1.9). Catalysed by leucine dehydrogenase: AM218_13815.
(S)-3-Methyl-2-oxopentanoic acid => L-Isoleucine. L-Isoleucine + NAD+ + H2O <=> (S)-3-Methyl-2-oxopentanoic acid + Ammonia + NADH + H+ (R02196, EC 1.4.1.9). Catalysed by leucine dehydrogenase: AM218_13815.
L-Leucine <=> 4-Methyl-2-oxopentanoate. L-Leucine + H2O + NAD+ <=> 4-Methyl-2-oxopentanoate + Ammonia + NADH + H+ (R01088, EC 1.4.1.9). Catalysed by leucine dehydrogenase: AM218_13815.
L-Leucine <=> 4-Methyl-2-oxopentanoate. L-Leucine + 2-Oxoglutarate <=> 4-Methyl-2-oxopentanoate + L-Glutamate (R01090, EC 2.6.1.42). Catalysed by branched-chain amino acid aminotransferase: AM218_02375, AM218_05940.

The pathway described above: Valine, leucine and isoleucine biosynthesis - Hymenobacter sp. DG25A
KEGG pathway hye00290
Class: Metabolism > Amino acid metabolism
